Transport in an organism or community that the file does not name
Subsystem of Longilinea_sp (FreilichLab/Supplementary_methanogenesis), a genome-scale metabolic model of an organism or community that the file does not name. It holds 64 reactions and 54 genes.
The model file names no subsystems; reactions are grouped by the subsystem or pathway that their identifiers have in BiGG, VMH, KEGG or MetaCyc, so a group may be only a fragment of its pathway.

1. hydrogenase (ubiquinone-8: 2 protons), EC 1.18.99.1
   Ubiquinone-8 [cytosol_0] + 2 H+ [cytosol_0] + H2 [cytosol_0] -> 2 H+ [extracellular_0] + Ubiquinol-8 [cytosol_0]
   Genes: fig_6666666_929602_peg_1062

2. nonpolar amino acid transporting ATPase, EC 3.6.3.22
   L-Valine [extracellular_0] + ATP [cytosol_0] + H2O [cytosol_0] -> Phosphate [cytosol_0] + H+ [cytosol_0] + L-Valine [cytosol_0] + ADP [cytosol_0]
   Genes: fig_6666666_929602_peg_2457 or fig_6666666_929602_peg_620 or fig_6666666_929602_peg_622

3. Gly-Phe ABC transporters, EC 3.A.1.5.-
   Gly-Phe [extracellular_0] + ATP [cytosol_0] + H2O [cytosol_0] -> Phosphate [cytosol_0] + H+ [cytosol_0] + Gly-Phe [cytosol_0] + ADP [cytosol_0]
   Genes: fig_6666666_929602_peg_1574

4. cobalt transport in/out via permease (no H+)
   Co2+ [cytosol_0] <-> Co2+ [extracellular_0]
   Genes: fig_6666666_929602_peg_2670 or fig_6666666_929602_peg_2119

5. Dipeptide transport via ABC system (ala-thr), EC 3.A.1.5.-
   ATP [cytosol_0] + ala-L-Thr-L [extracellular_0] + H2O [cytosol_0] -> Phosphate [cytosol_0] + H+ [cytosol_0] + ala-L-Thr-L [cytosol_0] + ADP [cytosol_0]
   Genes: fig_6666666_929602_peg_1574

6. oligopeptide transporting ATPase, EC 3.6.3.23, 3.A.1.5.-
   ala-L-asp-L [extracellular_0] + ATP [cytosol_0] + H2O [cytosol_0] -> Phosphate [cytosol_0] + H+ [cytosol_0] + ala-L-asp-L [cytosol_0] + ADP [cytosol_0]
   Genes: fig_6666666_929602_peg_1574

7. Gly-Leu ABC transporters, EC 3.A.1.5.-
   ATP [cytosol_0] + H2O [cytosol_0] + Gly-Leu [extracellular_0] -> Phosphate [cytosol_0] + H+ [cytosol_0] + Gly-Leu [cytosol_0] + ADP [cytosol_0]
   Genes: fig_6666666_929602_peg_1574

8. cytochrome oxidase bd (menaquinol-8: 2 protons)
   2 H+ [cytosol_0] + 0.5 O2 [cytosol_0] + Menaquinol 8 [cytosol_0] -> 2 H+ [extracellular_0] + Menaquinone 8 [cytosol_0] + H2O [cytosol_0]
   Genes: fig_6666666_929602_peg_1062 or fig_6666666_929602_peg_1063

9. Nitrate reductase (Menaquinol-8)
   2 H+ [cytosol_0] + Menaquinol 8 [cytosol_0] + Nitrate [cytosol_0] <-> 2 H+ [extracellular_0] + Menaquinone 8 [cytosol_0] + Nitrite [cytosol_0] + H2O [cytosol_0]
   Genes: fig_6666666_929602_peg_2234

10. CO2 transporter via diffusion
   CO2 [cytosol_0] -> CO2 [extracellular_0]

11. oligopeptide transporting ATPase, EC 3.6.3.23, 3.A.1.5.-
   Ala-His [extracellular_0] + ATP [cytosol_0] + H2O [cytosol_0] -> Phosphate [cytosol_0] + H+ [cytosol_0] + Ala-His [cytosol_0] + ADP [cytosol_0]
   Genes: fig_6666666_929602_peg_1574

12. iron (II) transport via ABC system
   Fe2+ [extracellular_0] + ATP [cytosol_0] + H2O [cytosol_0] -> Phosphate [cytosol_0] + Fe2+ [cytosol_0] + H+ [cytosol_0] + ADP [cytosol_0]

13. oligopeptide transporting ATPase, EC 3.6.3.23, 3.A.1.5.-
   Gly-Gln [extracellular_0] + ATP [cytosol_0] + H2O [cytosol_0] -> Phosphate [cytosol_0] + H+ [cytosol_0] + Gly-Gln [cytosol_0] + ADP [cytosol_0]
   Genes: fig_6666666_929602_peg_1574

14. ATP phosphohydrolase ferric ion transporting, EC 3.6.3.30, 7.2.2.e
   fe3 [extracellular_0] + ATP [cytosol_0] + H2O [cytosol_0] -> Phosphate [cytosol_0] + H+ [cytosol_0] + fe3 [cytosol_0] + ADP [cytosol_0]

15. oligopeptide transporting ATPase, EC 3.6.3.23, 3.A.1.5.-
   ATP [cytosol_0] + H2O [cytosol_0] + Gly-Met [extracellular_0] -> Phosphate [cytosol_0] + H+ [cytosol_0] + Gly-Met [cytosol_0] + ADP [cytosol_0]
   Genes: fig_6666666_929602_peg_1574

16. nonpolar amino acid transporting ATPase, EC 3.6.3.22
   L-Leucine [extracellular_0] + ATP [cytosol_0] + H2O [cytosol_0] -> Phosphate [cytosol_0] + H+ [cytosol_0] + L-Leucine [cytosol_0] + ADP [cytosol_0]
   Genes: fig_6666666_929602_peg_2457 or fig_6666666_929602_peg_620 or fig_6666666_929602_peg_622

17. ATP phosphohydrolase disaccharide importing, EC 3.6.3.18
   ATP [cytosol_0] + Amylotriose [extracellular_0] + H2O [cytosol_0] -> Amylotriose [cytosol_0] + Phosphate [cytosol_0] + H+ [cytosol_0] + ADP [cytosol_0]
   Genes: fig_6666666_929602_peg_1386

18. oligopeptide transporting ATPase, EC 3.6.3.23, 3.A.1.5.-
   Ala-Gln [extracellular_0] + ATP [cytosol_0] + H2O [cytosol_0] -> Phosphate [cytosol_0] + H+ [cytosol_0] + Ala-Gln [cytosol_0] + ADP [cytosol_0]
   Genes: fig_6666666_929602_peg_1574

19. oligopeptide transporting ATPase, EC 3.6.3.23, 3.A.1.5.-
   Cys-Gly [extracellular_0] + ATP [cytosol_0] + H2O [cytosol_0] -> Phosphate [cytosol_0] + H+ [cytosol_0] + Cys-Gly [cytosol_0] + ADP [cytosol_0]
   Genes: fig_6666666_929602_peg_1574

20. monosaccharide transporting ATPase, EC 3.6.3.17
   Thyminose [extracellular_0] + ATP [cytosol_0] + H2O [cytosol_0] -> Phosphate [cytosol_0] + H+ [cytosol_0] + Thyminose [cytosol_0] + ADP [cytosol_0]
   Genes: fig_6666666_929602_peg_1104 and fig_6666666_929602_peg_2431

21. phosphate ABC transporter permease protein
   H+ [cytosol_0] + PPi [cytosol_0] -> H+ [extracellular_0] + PPi [extracellular_0]
   Genes: fig_6666666_929602_peg_2024

22. oligopeptide transporting ATPase, EC 3.6.3.23
   ATP [cytosol_0] + gly-asp-L [extracellular_0] + H2O [cytosol_0] -> Phosphate [cytosol_0] + H+ [cytosol_0] + gly-asp-L [cytosol_0] + ADP [cytosol_0]
   Genes: fig_6666666_929602_peg_1574

23. cytochrome oxidase bo3 (ubiquinol-8: 2.5 protons)
   2.5 H+ [cytosol_0] + 0.5 O2 [cytosol_0] + Ubiquinol-8 [cytosol_0] -> Ubiquinone-8 [cytosol_0] + 2.5 H+ [extracellular_0] + H2O [cytosol_0]
   Genes: fig_6666666_929602_peg_1062 and fig_6666666_929602_peg_1063

24. O2 transport via diffusion
   O2 [extracellular_0] <-> O2 [cytosol_0]

25. Lead (Pb+2) ABC transporter
   Pb [cytosol_0] + ATP [cytosol_0] + H2O [cytosol_0] -> Phosphate [cytosol_0] + H+ [cytosol_0] + Pb [extracellular_0] + ADP [cytosol_0]
   Genes: fig_6666666_929602_peg_1599 or fig_6666666_929602_peg_1017 or fig_6666666_929602_peg_1016 or fig_6666666_929602_peg_2143 or fig_6666666_929602_peg_456 or fig_6666666_929602_peg_2294

26. oligopeptide transporting ATPase, EC 3.6.3.23, 3.A.1.5.-
   L-alanylglycine [extracellular_0] + ATP [cytosol_0] + H2O [cytosol_0] -> Phosphate [cytosol_0] + H+ [cytosol_0] + L-alanylglycine [cytosol_0] + ADP [cytosol_0]
   Genes: fig_6666666_929602_peg_1574

27. potassium transport out via proton antiport, EC 2.A.37.-.-
   H+ [cytosol_0] + K+ [extracellular_0] -> H+ [extracellular_0] + K+ [cytosol_0]

28. Dipeptide transport via ABC system (gly-glu)
   gly-glu-L [extracellular_0] + ATP [cytosol_0] + H2O [cytosol_0] -> Phosphate [cytosol_0] + H+ [cytosol_0] + gly-glu-L [cytosol_0] + ADP [cytosol_0]
   Genes: fig_6666666_929602_peg_1574

29. nonpolar amino acid transporting ATPase, EC 3.6.3.22
   L-Isoleucine [extracellular_0] + ATP [cytosol_0] + H2O [cytosol_0] -> Phosphate [cytosol_0] + H+ [cytosol_0] + L-Isoleucine [cytosol_0] + ADP [cytosol_0]
   Genes: fig_6666666_929602_peg_2457 or fig_6666666_929602_peg_620 or fig_6666666_929602_peg_622

30. L-lactate reversible transport via proton symport
   H+ [extracellular_0] + L-Lactate [extracellular_0] <-> H+ [cytosol_0] + L-Lactate [cytosol_0]
   Genes: fig_6666666_929602_peg_314

31. chlorideion transport out via diffusion
   Cl- [cytosol_0] <-> Cl- [extracellular_0]
   Genes: fig_6666666_929602_peg_2705

32. Gly-Try ABC transporters, EC 3.A.1.5.-
   Gly-Tyr [extracellular_0] + ATP [cytosol_0] + H2O [cytosol_0] -> Phosphate [cytosol_0] + H+ [cytosol_0] + Gly-Tyr [cytosol_0] + ADP [cytosol_0]
   Genes: fig_6666666_929602_peg_1574

33. oligopeptide transporting ATPase, EC 3.6.3.23, 3.A.1.5.-
   Ala-Leu [extracellular_0] + ATP [cytosol_0] + H2O [cytosol_0] -> Phosphate [cytosol_0] + H+ [cytosol_0] + Ala-Leu [cytosol_0] + ADP [cytosol_0]
   Genes: fig_6666666_929602_peg_1574

34. Maltose-ABC transport, EC 3.6.3.18, 3.6.3.19, 3.A.1.1.-
   Maltose [extracellular_0] + ATP [cytosol_0] + H2O [cytosol_0] -> Phosphate [cytosol_0] + H+ [cytosol_0] + Maltose [cytosol_0] + ADP [cytosol_0]
   Genes: fig_6666666_929602_peg_1386

35. maltohexaose transport via ABC system
   Maltohexaose [extracellular_0] + ATP [cytosol_0] + H2O [cytosol_0] -> Phosphate [cytosol_0] + H+ [cytosol_0] + Maltohexaose [cytosol_0] + ADP [cytosol_0]
   Genes: fig_6666666_929602_peg_1386

36. Ammonia transport via diffusion
   NH3 [extracellular_0] <-> NH3 [cytosol_0]

37. Transport Acetate C2H3O2
   Acetate [cytosol_0] <-> Acetate [extracellular_0]

38. calcium transport in/out via proton antiporter, EC 2.A.19.-.-
   Ca2+ [extracellular_0] + H+ [cytosol_0] -> H+ [extracellular_0] + Ca2+ [cytosol_0]

39. Dipeptide transport via ABC system (met-ala), EC 3.A.1.5.-
   met-L-ala-L [extracellular_0] + ATP [cytosol_0] + H2O [cytosol_0] -> Phosphate [cytosol_0] + H+ [cytosol_0] + met-L-ala-L [cytosol_0] + ADP [cytosol_0]
   Genes: fig_6666666_929602_peg_1574

40. Transport of citrate extracellular, EC 2.A.1.6.-
   H+ [extracellular_0] + Citrate [extracellular_0] <-> H+ [cytosol_0] + Citrate [cytosol_0]
   Genes: fig_6666666_929602_peg_397

41. Gly-Cys ABC transporters, EC 3.A.1.5.-
   Gly-Cys [extracellular_0] + ATP [cytosol_0] + H2O [cytosol_0] -> Phosphate [cytosol_0] + Gly-Cys [cytosol_0] + H+ [cytosol_0] + ADP [cytosol_0]
   Genes: fig_6666666_929602_peg_1574

42. zinc transport via ABC system, EC 3.A.1.15.-, 7.2.2.s
   Zn2+ [extracellular_0] + ATP [cytosol_0] + H2O [cytosol_0] -> Phosphate [cytosol_0] + H+ [cytosol_0] + Zn2+ [cytosol_0] + ADP [cytosol_0]

43. sulfate transport in via proton symport, EC 2.A.53.-.-
   H+ [extracellular_0] + Sulfate [extracellular_0] <-> Sulfate [cytosol_0] + H+ [cytosol_0]

44. Dipeptide transport via ABC system (gly-asn), EC 3.A.1.5.-
   gly-asn-L [extracellular_0] + ATP [cytosol_0] + H2O [cytosol_0] -> Phosphate [cytosol_0] + H+ [cytosol_0] + gly-asn-L [cytosol_0] + ADP [cytosol_0]
   Genes: fig_6666666_929602_peg_1574

45. ABC type manganese permease complex, EC 3.6.3.35, 3.A.1.15.-, 7.2.2.c
   Mn2+ [extracellular_0] + ATP [cytosol_0] + H2O [cytosol_0] -> Phosphate [cytosol_0] + H+ [cytosol_0] + Mn2+ [cytosol_0] + ADP [cytosol_0]
   Genes: fig_6666666_929602_peg_2703 and fig_6666666_929602_peg_2704

46. Cadmium translocating P type ATPase, EC 3.6.3.3, 3.6.3.46, 3.A.3.-.-
   Cd2+ [cytosol_0] + ATP [cytosol_0] + H2O [cytosol_0] -> Phosphate [cytosol_0] + H+ [cytosol_0] + Cd2+ [extracellular_0] + ADP [cytosol_0]
   Genes: fig_6666666_929602_peg_1599 or fig_6666666_929602_peg_1017 or fig_6666666_929602_peg_1016 or fig_6666666_929602_peg_2143 or fig_6666666_929602_peg_456 or fig_6666666_929602_peg_2294

47. Inorganic phosphate transporter, EC 2.A.20.-.-
   H+ [extracellular_0] + Phosphate [extracellular_0] <-> Phosphate [cytosol_0] + H+ [cytosol_0]
   Genes: fig_6666666_929602_peg_2024

48. Transport H2S H2S
   H2S [cytosol_0] <-> H2S [extracellular_0]

49. Dipeptide transport via ABC system (gly-pro-L), EC 3.A.1.5.-
   gly-pro-L [extracellular_0] + ATP [cytosol_0] + H2O [cytosol_0] -> Phosphate [cytosol_0] + H+ [cytosol_0] + gly-pro-L [cytosol_0] + ADP [cytosol_0]
   Genes: fig_6666666_929602_peg_1574

50. Transport Formate CHO2
   Formate [cytosol_0] <-> Formate [extracellular_0]

51. H2Ot5
   H2O [cytosol_0] <-> H2O [extracellular_0]

52. Transport Nitrate NO3
   Nitrate [cytosol_0] <-> Nitrate [extracellular_0]

53. Nitrate reductase (Ubiquinol-8), EC 1.7.99.4
   2 H+ [cytosol_0] + Ubiquinol-8 [cytosol_0] + Nitrate [cytosol_0] -> Ubiquinone-8 [cytosol_0] + 2 H+ [extracellular_0] + Nitrite [cytosol_0] + H2O [cytosol_0]
   Genes: fig_6666666_929602_peg_2234

54. Mercury (Hg+2) ABC transporter
   ATP [cytosol_0] + Hg2+ [cytosol_0] + H2O [cytosol_0] -> Phosphate [cytosol_0] + H+ [cytosol_0] + Hg2+ [extracellular_0] + ADP [cytosol_0]
   Genes: fig_6666666_929602_peg_1599 or fig_6666666_929602_peg_1017 or fig_6666666_929602_peg_1016 or fig_6666666_929602_peg_2143 or fig_6666666_929602_peg_456 or fig_6666666_929602_peg_2294

55. NADH dehydrogenase (ubiquinone-8 & 3.5 protons), EC 1.6.5.3
   Ubiquinone-8 [cytosol_0] + 4.5 H+ [cytosol_0] + NADH [cytosol_0] <-> 3.5 H+ [extracellular_0] + Ubiquinol-8 [cytosol_0] + NAD [cytosol_0]
   Genes: fig_6666666_929602_peg_1048 and fig_6666666_929602_peg_506 and fig_6666666_929602_peg_1047 and fig_6666666_929602_peg_2279 and fig_6666666_929602_peg_1049 and fig_6666666_929602_peg_1046 and fig_6666666_929602_peg_1045 and fig_6666666_929602_peg_240 and fig_6666666_929602_peg_1051 and fig_6666666_929602_peg_1050 and fig_6666666_929602_peg_3096 and fig_6666666_929602_peg_912 and fig_6666666_929602_peg_2169 and fig_6666666_929602_peg_3036 and fig_6666666_929602_peg_2167 and fig_6666666_929602_peg_2168 and fig_6666666_929602_peg_3035 and fig_6666666_929602_peg_237 and fig_6666666_929602_peg_238 and fig_6666666_929602_peg_239 and fig_6666666_929602_peg_911 and fig_6666666_929602_peg_910 and fig_6666666_929602_peg_690 and fig_6666666_929602_peg_692 and fig_6666666_929602_peg_691 and fig_6666666_929602_peg_2194 and fig_6666666_929602_peg_2170 and fig_6666666_929602_peg_2192 and fig_6666666_929602_peg_2193

56. Dipeptide transport via ABC system (ala-glu), EC 3.A.1.5.-
   ala-L-glu-L [extracellular_0] + ATP [cytosol_0] + H2O [cytosol_0] -> Phosphate [cytosol_0] + H+ [cytosol_0] + ala-L-glu-L [cytosol_0] + ADP [cytosol_0]
   Genes: fig_6666666_929602_peg_1574

57. thiamine transport via ABC system, EC 7.6.2.p
   Thiamin [extracellular_0] + ATP [cytosol_0] + H2O [cytosol_0] -> Phosphate [cytosol_0] + H+ [cytosol_0] + Thiamin [cytosol_0] + ADP [cytosol_0]
   Genes: fig_6666666_929602_peg_1155

58. D glucose transport via PEP Pyr PTS
   D-Glucose [extracellular_0] + Phosphoenolpyruvate [cytosol_0] -> Pyruvate [cytosol_0] + D-glucose-6-phosphate [cytosol_0]

59. Mg2 plus importing ATPase, EC 3.6.3.2, 7.2.2.m
   Mg [extracellular_0] + ATP [cytosol_0] + H2O [cytosol_0] -> Phosphate [cytosol_0] + H+ [cytosol_0] + Mg [cytosol_0] + ADP [cytosol_0]

60. magnesium transport in/out via permease (no H+), EC 1.A.35.-.-
   Mg [cytosol_0] <-> Mg [extracellular_0]
   Genes: fig_6666666_929602_peg_2670 or fig_6666666_929602_peg_2119

61. monosaccharide transporting ATPase, EC 3.6.3.17
   ATP [cytosol_0] + H2O [cytosol_0] + D-Ribose [extracellular_0] -> Phosphate [cytosol_0] + H+ [cytosol_0] + ADP [cytosol_0] + D-Ribose [cytosol_0]
   Genes: fig_6666666_929602_peg_1104 and fig_6666666_929602_peg_2431

62. D-ribose transport out via ABC system, EC 3.A.1.2.-
   ATP [cytosol_0] + H2O [cytosol_0] + D-Ribose [cytosol_0] -> Phosphate [cytosol_0] + H+ [cytosol_0] + ADP [cytosol_0] + D-Ribose [extracellular_0]
   Genes: fig_6666666_929602_peg_1104 and fig_6666666_929602_peg_2431

63. Copper transporting ATPase, EC 3.6.3.-, 3.6.3.4, 3.A.3.-.-
   Cu2+ [cytosol_0] + ATP [cytosol_0] + H2O [cytosol_0] -> Phosphate [cytosol_0] + H+ [cytosol_0] + Cu2+ [extracellular_0] + ADP [cytosol_0]
   Genes: fig_6666666_929602_peg_1599 or fig_6666666_929602_peg_1017 or fig_6666666_929602_peg_1016 or fig_6666666_929602_peg_2143 or fig_6666666_929602_peg_456 or fig_6666666_929602_peg_2294

64. Copper transport via ABC system
   Cu2+ [extracellular_0] + ATP [cytosol_0] + H2O [cytosol_0] -> Cu2+ [cytosol_0] + Phosphate [cytosol_0] + H+ [cytosol_0] + ADP [cytosol_0]
   Genes: fig_6666666_929602_peg_1599 or fig_6666666_929602_peg_1017 or fig_6666666_929602_peg_1016 or fig_6666666_929602_peg_2143 or fig_6666666_929602_peg_456 or fig_6666666_929602_peg_2294

Genes: fig_6666666_929602_peg_1062, fig_6666666_929602_peg_2457, fig_6666666_929602_peg_620, fig_6666666_929602_peg_622, fig_6666666_929602_peg_1574, fig_6666666_929602_peg_2670, fig_6666666_929602_peg_2119, fig_6666666_929602_peg_1063, fig_6666666_929602_peg_1386, fig_6666666_929602_peg_1104, fig_6666666_929602_peg_2431, fig_6666666_929602_peg_2024, fig_6666666_929602_peg_2234, fig_6666666_929602_peg_1599, fig_6666666_929602_peg_1017, fig_6666666_929602_peg_1016, fig_6666666_929602_peg_2143, fig_6666666_929602_peg_456, fig_6666666_929602_peg_2294, fig_6666666_929602_peg_314, fig_6666666_929602_peg_2705, fig_6666666_929602_peg_397, fig_6666666_929602_peg_2703, fig_6666666_929602_peg_2704, fig_6666666_929602_peg_1048, fig_6666666_929602_peg_506, fig_6666666_929602_peg_1047, fig_6666666_929602_peg_2279, fig_6666666_929602_peg_1049, fig_6666666_929602_peg_1046, fig_6666666_929602_peg_1045, fig_6666666_929602_peg_240, fig_6666666_929602_peg_1051, fig_6666666_929602_peg_1050, fig_6666666_929602_peg_3096, fig_6666666_929602_peg_912, fig_6666666_929602_peg_2169, fig_6666666_929602_peg_3036, fig_6666666_929602_peg_2167, fig_6666666_929602_peg_2168, fig_6666666_929602_peg_3035, fig_6666666_929602_peg_237, fig_6666666_929602_peg_238, fig_6666666_929602_peg_239, fig_6666666_929602_peg_911, fig_6666666_929602_peg_910, fig_6666666_929602_peg_690, fig_6666666_929602_peg_692, fig_6666666_929602_peg_691, fig_6666666_929602_peg_2194, fig_6666666_929602_peg_2170, fig_6666666_929602_peg_2192, fig_6666666_929602_peg_2193, fig_6666666_929602_peg_1155